One subsystem of GCA_003086385 (mjrimon/Sulfolobus-panGEM), a genome-scale metabolic model of an organism or community that the file does not name: 7 reactions.
The model file names no subsystems; reactions are grouped by the subsystem or pathway that their identifiers have in BiGG, VMH, KEGG or MetaCyc, so a group may be only a fragment of its pathway.

reaction | equation | compartment | EC | gene rule | PMID
chorismate pyruvate-lyase (amino-accepting; anthranilate-forming) | NH3 + Chorismate → H+ + H2O + Pyruvate + Anthranilate | cytosol | 4.1.3.27 | - | -
N-(5-Phospho-D-ribosyl)anthranilate:pyrophosphate phosphoribosyl-transferase | PRPP + Anthranilate → H+ + PPi + N-5-phosphoribosyl-anthranilate | cytosol | 2.4.2.18 | - | -
N-(5-Phospho-beta-D-ribosyl)anthranilate ketol-isomerase | N-5-phosphoribosyl-anthranilate ⇌ 1-(2-carboxyphenylamino)-1-deoxyribulose 5-phosphate | cytosol | 5.3.1.24 | - | -
1-(2-Carboxyphenylamino)-1-deoxy-D-ribulose-5-phosphate carboxy-lyase(cyclizing) | H+ + 1-(2-carboxyphenylamino)-1-deoxyribulose 5-phosphate → H2O + CO2 + Indoleglycerol phosphate | cytosol | 4.1.1.48 | - | -
Chorismate pyruvatemutase | Chorismate → Prephenate | cytosol | 5.4.99.5 | - | -
prephenate hydro-lyase (decarboxylating; phenylpyruvate-forming) | H+ + Prephenate → H2O + CO2 + Phenylpyruvate | cytosol | 4.2.1.51, 4.2.1.91 | - | -
L-arogenate:2-oxoglutarate aminotransferase | Pretyrosine + 2-Oxoglutarate ⇌ L-Glutamate + Prephenate | cytosol | 2.6.1.79 | - | -

Subsystem: Phenylalanine, tyrosine and tryptophan biosynthesis